SRR9206390.asm1 (Gibbons-Lab/2021_microbiome_course_data): Terpenoid backbone biosynthesis
Organism: an organism or community that the file does not name
3 reactions and 3 genes.
The model file names no subsystems; reactions are grouped by the subsystem or pathway that their identifiers have in BiGG, VMH, KEGG or MetaCyc, so a group may be only a fragment of its pathway.

- Geranylgeranyl diphosphate + Isopentenyl diphosphate => All trans Pentaprenyl diphosphate + Diphosphate in the cytosol. Geranylgeranyltranstransferase (EC 2.5.1.81), encoded by k141_18_17 or k141_23_140.
- Isopentenyl diphosphate + All trans Pentaprenyl diphosphate => All trans Hexaprenyl diphosphate + Diphosphate in the cytosol. Trans pentaprenyltranstransferase (EC 2.5.1.-), encoded by k141_18_17.
- 2-C-methyl-D-erythritol 2,4-cyclodiphosphate + NADPH => 1-hydroxy-2-methyl-2-(E)-butenyl 4-diphosphate + H2O + NADP+ in the cytosol. 2C-methyl-D-erythritol 2,4 cyclodiphosphate dehydratase, encoded by k141_38_37.

Genes: k141_18_17, k141_23_140, k141_38_37